Cardiolipin Biosynthesis CL(14:0/14:0/18:1(11Z)/26:1(11Z)) (PW008234)

Organism: Saccharomyces cerevisiae S288C
Source: YMDB

Reactions of these enzymes among the pathway's metabolites
1. PA(14:0/14:0) + hydron + Cytidine triphosphate => Pyrophosphate + CDP-DG(14:0/14:0); enzyme: Phosphatidate cytidylyltransferase (CDS1), Phosphatidate cytidylyltransferase, mitochondrial (TAM41)
2. CDP-DG(14:0/14:0) + Glycerol 3-phosphate => PGP(14:0/14:0) + hydron + Cytidine monophosphate; enzyme: CDP-diacylglycerol--glycerol-3-phosphate 3-phosphatidyltransferase (PGS1)
3. PGP(14:0/14:0) + water => phosphate + PG(14:0/14:0); enzyme: Phosphatidylglycerophosphatase GEP4, mitochondrial (GEP4)
4. PG(14:0/14:0) + CDP-DG(18:1(11Z)/26:1(11Z)) => Cytidine monophosphate + Hydrogen Ion + CL(14:0/14:0/18:1(11Z)/26:1(11Z)); enzyme: Cardiolipin synthase (CRD1)
5. CL(14:0/14:0/18:1(11Z)/26:1(11Z)) => 1-MLCL(0:0/16:0/16:0/16:0); enzyme: Cld1p (N1P9W4)
6. 2-MLCL(16:0/16:0/16:0/0:0) => CL(14:0/14:0/18:1(11Z)/26:1(11Z)); enzyme: Taz1p (N1NWI7)

Proteins
Probable 1-acyl-sn-glycerol-3-phosphate acyltransferase (SLC1, YDL052C, P33333); Glycerol-3-phosphate O-acyltransferase 1 (GPT1, YBL011W, P32784); Glycerol-3-phosphate O-acyltransferase 2 (GPT2, YKR067W, P36148); Lysophospholipid acyltransferase (ALE1, YOR175C, Q08548); CDP-diacylglycerol--glycerol-3-phosphate 3-phosphatidyltransferase (PGS1, YCL004W, P25578); Phosphatidate cytidylyltransferase (CDS1, YBR029C, P38221); Cardiolipin synthase (CRD1, YDL142C, Q07560); Lipase 5 (TGL5, YOR081C, Q12043); Lipase 4 (TGL4, YKR089C, P36165); Phosphatidylglycerophosphatase GEP4, mitochondrial (GEP4, YHR100C, P38812); Taz1p (N1NWI7); Cld1p (N1P9W4); Mitochondrial distribution and morphology protein 35 (MDM35, YKL053C-A, O60200); Mitochondrial distribution and morphology protein 10 (MDM10, YAL010C, P18409); Maintenance of mitochondrial morphology protein 1 (MMM1, YLL006W, P41800); Mitochondrial distribution and morphology protein 34 (MDM34, YGL219C, P53083); Phosphatidate cytidylyltransferase, mitochondrial (TAM41, YGR046W, P53230); Protein UPS1, mitochondrial (UPS1, YLR193C, Q05776); Lysophosphatidic acid:oleoyl-CoA acyltransferase 1 (LOA1, YPR139C, Q06508); Mitochondrial distribution and morphology protein 12 (MDM12, YOL009C, Q92328)

Metabolites
Coenzyme A; Glycerol 3-phosphate; Pyrophosphate; LPA(16:0/0:0); Cytidine triphosphate; Palmityl-CoA; Dihydroxyacetone phosphate; Cytidine monophosphate; NADPH; NADP; hexadec-2-enoyl-CoA; palmitoyl-CoA; hydron; water; phosphate; PA(16:0/16:1(9Z)); CL(14:0/14:0/18:1(11Z)/26:1(11Z)); 1-MLCL(0:0/16:0/16:0/16:0); 2-MLCL(16:0/16:0/16:0/0:0); CDP-DG(14:0/14:0); CDP-DG(18:1(11Z)/26:1(11Z)); PA(14:0/14:0); PG(14:0/14:0); Glycerone phosphate; PGP(14:0/14:0)